Cardiolipin Biosynthesis CL(i-13:0/14:0/16:0/a-21:0) (SMP0231330)

Organism: Homo sapiens
Category: Metabolite Pathway / Metabolic

Description
Cardiolipin (CL) is an important component of the inner mitochondrial membrane where it constitutes about 20% of the total lipid composition. It is essential for the optimal function of numerous enzymes that are involved in mitochondrial energy metabolism (Wikipedia). Cardiolipin biosynthesis occurs mainly in the mitochondria, but there also exists an alternative synthesis route for CDP-diacylglycerol that takes place in the endoplasmic reticulum. This second route may supplement this pathway. All membrane-localized enzymes are coloured dark green in the image. First, dihydroxyacetone phosphate (or glycerone phosphate) from glycolysis is used by the cytosolic enzyme glycerol-3-phosphate dehydrogenase [NAD(+)] to synthesize sn-glycerol 3-phosphate. Second, the mitochondrial outer membrane enzyme glycerol-3-phosphate acyltransferase esterifies an acyl-group to the sn-1 position of sn-glycerol 3-phosphate to form 1-acyl-sn-glycerol 3-phosphate (lysophosphatidic acid or LPA). Third, the enzyme 1-acyl-sn-glycerol-3-phosphate acyltransferase converts LPA into phosphatidic acid (PA or 1,2-diacyl-sn-glycerol 3-phosphate) by esterifying an acyl-group to the sn-2 position of the glycerol backbone. PA is then transferred to the inner mitochondrial membrane to continue cardiolipin synthesis. Fourth, magnesium-dependent phosphatidate cytidylyltransferase catalyzes the conversion of PA into CDP-diacylglycerol. Fifth, CDP-diacylglycerol--glycerol-3-phosphate 3-phosphatidyltransferase synthesizes phosphatidylglycerophosphate (PGP). Sixth, phosphatidylglycerophosphatase and protein-tyrosine phosphatase dephosphorylates PGP to form phosphatidylglycerol (PG). Last, cardiolipin synthase catalyzes the synthesis of cardiolipin by transferring a phosphatidyl group from a second CDP-diacylglycerol to PG. It requires a divalent metal cation cofactor.

Reactions among these elements
1. Dihydroxyacetone phosphate + NADH => Glycerol 3-phosphate + NAD; enzyme: Glycerol-3-phosphate dehydrogenase [NAD(+)], cytoplasmic (GPD1)
2. Isotridecanoyl-CoA + Glycerol 3-phosphate => Coenzyme A + LysoPA(i-13:0/0:0); enzyme: Glycerol-3-phosphate acyltransferase (GPAM)

Proteins
Glycerol-3-phosphate dehydrogenase [NAD(+)], cytoplasmic (GPD1, P21695); 1-Acyl-sn-glycerol-3-phosphate acyltransferase epsilon (AGPAT5, Q9NUQ2); Phosphatidate cytidylyltransferase 2 (CDS2, O95674); CDP-diacylglycerol--glycerol-3-phosphate 3-phosphatidyltransferase, mitochondrial (PGS1, Q32NB8); Phosphatidylglycerophosphatase and protein-tyrosine phosphatase 1 (PTPMT1, Q8WUK0); Cardiolipin synthase (CRLS1, Q9UJA2); Glycerol-3-phosphate acyltransferase

Genes in the diagram
GPAM

Metabolites
Coenzyme A; Cytidine monophosphate; Cytidine triphosphate; Dihydroxyacetone phosphate; Glycerol 3-phosphate; Hydrogen Ion; Isotridecanoyl-CoA; LysoPA(i-13:0/0:0); NAD; NADH; PG(16:0/16:0); Phosphate; Pyrophosphate; Tetradecanoyl-CoA ; Water

References
PMID 16678169, PMID 21173190, PMID 22409430, PMID 16460752, PMID 24549054, PMID 7772607, PMID 14702039, PMID 17974005